A KEGG organism pathway
Organism: Bacillus pumilus SH-B9 (Prokaryotes > Bacteria > Bacilli > Bacillus)
The steps and any description are KEGG's general ones. This genome's genes are matched to them by orthology.

[Genes]
UP12_00340: transcription-repair coupling factor [K03723; EC 5.6.2.4]
UP12_16375: excinuclease ABC subunit A [K03701]
UP12_16380: excinuclease ABC subunit B [K03702]
UP12_12840: excinuclease ABC subunit C [K03703]
UP12_05900: ATP-dependent DNA helicase Rep [K03657; EC 5.6.2.4]
UP12_03470: ATP-dependent DNA helicase PcrA [K03657; EC 5.6.2.4]
UP12_13060: DNA polymerase I [K02335; EC 2.7.7.7]
ligA (UP12_03475): NAD-dependent DNA ligase LigA [K01972; EC 6.5.1.2]

This pathway is Nucleotide excision repair - Bacillus pumilus SH-B9.
KEGG pathway bpus03420
Class: Genetic Information Processing > Replication and repair
